A KEGG organism pathway
Organism: Klebsiella ornithinolytica B6 (Prokaryotes > Bacteria > Enterobacteria > Klebsiella)
Derived from the reference map by orthology, which does not show that the pathway is active here.

## Reaction sequence 1
Step 1: Catechol => cis,cis-Muconate. Catechol + Oxygen <=> cis,cis-Muconate (R00817, EC 1.13.11.1). Catalysed by catechol 1,2-dioxygenase: RORB6_06775.
Step 2: cis,cis-Muconate <=> (S)-5-Oxo-2,5-dihydrofuran-2-acetate (R06989, EC 5.5.1.1). Catalysed by muconate cycloisomerase: RORB6_06785.
Step 3: (S)-5-Oxo-2,5-dihydrofuran-2-acetate <=> 2-Oxo-2,3-dihydrofuran-5-acetate (R06990, EC 5.3.3.4). Catalysed by muconolactone D-isomerase: RORB6_06780.
Step 4: 2-Oxo-2,3-dihydrofuran-5-acetate => 3-Oxoadipate. 2-Oxo-2,3-dihydrofuran-5-acetate + H2O <=> 3-Oxoadipate (R02991, EC 3.1.1.24). Catalysed by 3-oxoadipate enol-lactonase: RORB6_05360.

## Further reactions
Cyclohexane-1-carboxylate => trans-4-Hydroxycyclohexanecarboxylate. Cyclohexane-1-carboxylate + 2 Reduced ferredoxin + Oxygen + 2 H+ <=> trans-4-Hydroxycyclohexanecarboxylate + 2 Oxidized ferredoxin + H2O (R13327, EC 1.14.15.40). Catalysed by 3-phenylpropionate/trans-cinnamate dioxygenase ferredoxin reductase component: RORB6_22680; ferredoxin, 2Fe-2S: RORB6_00285.
2-Hydroxy-2,4-pentadienoate => 4-Hydroxy-2-oxopentanoate. 2-Hydroxy-2,4-pentadienoate + H2O <=> 4-Hydroxy-2-oxopentanoate (R02601, EC 4.2.1.80). Catalysed by 2-keto-4-pentenoate hydratase: mhpD (RORB6_04290).
4-Hydroxy-2-oxopentanoate => Acetaldehyde + Pyruvate. Acetaldehyde + Pyruvate <=> 4-Hydroxy-2-oxopentanoate (R00750, EC 4.1.3.39). Catalysed by 4-hydroxy 2-oxovalerate aldolase: RORB6_04300.
Acetaldehyde <=> Acetyl-CoA. Acetaldehyde + CoA + NAD+ <=> Acetyl-CoA + NADH + H+ (R00228, EC 1.2.1.10). Catalysed by acetaldehyde dehydrogenase: RORB6_04295.
2-Hydroxymuconate <=> gamma-Oxalocrotonate (R03966, EC 5.3.2.6). Catalysed by 4-oxalocrotonate tautomerase: RORB6_06915, RORB6_15955.
3-Oxoadipate => 3-Oxoadipyl-CoA. Succinyl-CoA + 3-Oxoadipate <=> Succinate + 3-Oxoadipyl-CoA (R02990, EC 2.8.3.6). Catalysed by 3-oxoadipate CoA-transferase, alpha subunit: RORB6_05340; 3-oxoadipate CoA-transferase, beta subunit: RORB6_05345.
3-Oxoadipyl-CoA => Succinyl-CoA + Acetyl-CoA. Succinyl-CoA + Acetyl-CoA <=> CoA + 3-Oxoadipyl-CoA (R00829, EC 2.3.1.16, 2.3.1.174). Catalysed by acetyl-CoA acyltransferase: fadI (RORB6_00860), fadA (RORB6_17685); 3-oxoadipyl-CoA thiolase: RORB6_05350.
3,4-Dihydroxybenzoate => 3-Carboxy-cis,cis-muconate. 3,4-Dihydroxybenzoate + Oxygen <=> 3-Carboxy-cis,cis-muconate (R01631, EC 1.13.11.3). Catalysed by protocatechuate 3,4-dioxygenase, alpha subunit: RORB6_07285; protocatechuate 3,4-dioxygenase, beta subunit: RORB6_07280.
3-Carboxy-cis,cis-muconate => 2-Carboxy-2,5-dihydro-5-oxofuran-2-acetate. 2-Carboxy-2,5-dihydro-5-oxofuran-2-acetate <=> 3-Carboxy-cis,cis-muconate (R03307, EC 5.5.1.2). Catalysed by 3-carboxy-cis,cis-muconate cycloisomerase: RORB6_05355.
2-Carboxy-2,5-dihydro-5-oxofuran-2-acetate <=> 2-Oxo-2,3-dihydrofuran-5-acetate. 2-Carboxy-2,5-dihydro-5-oxofuran-2-acetate <=> 2-Oxo-2,3-dihydrofuran-5-acetate + CO2 (R03470, EC 4.1.1.44). Catalysed by 4-carboxymuconolactone decarboxylase: RORB6_05365, RORB6_06840, RORB6_08015, RORB6_08865, RORB6_18130.
Parapyruvate => Pyruvate. Parapyruvate <=> 2 Pyruvate (R00008, EC 4.1.3.17). Catalysed by 4-hydroxy-4-methyl-2-oxoglutarate aldolase: RORB6_19050.
4-Hydroxybenzoate <=> 3,4-Dihydroxybenzoate. 4-Hydroxybenzoate + Oxygen + NADPH + H+ <=> 3,4-Dihydroxybenzoate + NADP+ + H2O (R01298, EC 1.14.13.2). Catalysed by p-hydroxybenzoate 3-monooxygenase: RORB6_15385.
3-Hydroxypimeloyl-CoA => 3-Oxopimeloyl-CoA. 3-Hydroxypimeloyl-CoA + NAD+ <=> 3-Oxopimeloyl-CoA + NADH + H+ (R05305, EC 1.1.1.35). Catalysed by 3-hydroxyacyl-CoA dehydrogenase / enoyl-CoA hydratase / 3-hydroxybutyryl-CoA epimerase: fadJ (RORB6_00865); 3-hydroxyacyl-CoA dehydrogenase / enoyl-CoA hydratase / 3-hydroxybutyryl-CoA epimerase / enoyl-CoA isomerase: fadB (RORB6_17680).
3-Oxopimeloyl-CoA => Glutaryl-CoA. 3-Oxopimeloyl-CoA + CoA <=> Glutaryl-CoA + Acetyl-CoA (R05586, EC 2.3.1.16). Catalysed by acetyl-CoA acyltransferase: fadI, fadA.
Crotonoyl-CoA => (S)-3-Hydroxybutanoyl-CoA. (S)-3-Hydroxybutanoyl-CoA <=> Crotonoyl-CoA + H2O (R03026, EC 4.2.1.17). Catalysed by enoyl-CoA hydratase: RORB6_07520; 3-hydroxyacyl-CoA dehydrogenase / enoyl-CoA hydratase / 3-hydroxybutyryl-CoA epimerase: fadJ; 3-hydroxyacyl-CoA dehydrogenase / enoyl-CoA hydratase / 3-hydroxybutyryl-CoA epimerase / enoyl-CoA isomerase: fadB.
(S)-3-Hydroxybutanoyl-CoA => Acetoacetyl-CoA. (S)-3-Hydroxybutanoyl-CoA + NADP+ <=> Acetoacetyl-CoA + NADPH + H+ (R01976, EC 1.1.1.157). Catalysed by 3-hydroxybutyryl-CoA dehydrogenase: RORB6_04620, RORB6_07510.
Acetoacetyl-CoA => Acetyl-CoA. 2 Acetyl-CoA <=> CoA + Acetoacetyl-CoA (R00238, EC 2.3.1.16, 2.3.1.9). Catalysed by acetyl-CoA C-acetyltransferase: RORB6_04625, RORB6_23235; acetyl-CoA acyltransferase: fadI, fadA.
(1E)-4-Oxobut-1-ene-1,2,4-tricarboxylate => 4-Carboxy-4-hydroxy-2-oxoadipate. 4-Carboxy-4-hydroxy-2-oxoadipate <=> (1E)-4-Oxobut-1-ene-1,2,4-tricarboxylate + H2O (R04478, EC 4.2.1.83). Catalysed by 4-oxalomesaconate hydratase: RORB6_19045.
4-Carboxy-4-hydroxy-2-oxoadipate <=> Oxaloacetate + Pyruvate (R00350, EC 4.1.3.17). Catalysed by 4-hydroxy-4-methyl-2-oxoglutarate aldolase: RORB6_19050.
(1E)-4-Oxobut-1-ene-1,2,4-tricarboxylate <=> (1E,3E)-4-Hydroxybuta-1,3-diene-1,2,4-tricarboxylate (R07839, EC 5.3.2.8). Catalysed by 4-oxalomesaconate tautomerase: RORB6_19055.
Benzoate => (1R,6S)-1,6-Dihydroxycyclohexa-2,4-diene-1-carboxylate. Benzoate + NADH + H+ + Oxygen <=> (1R,6S)-1,6-Dihydroxycyclohexa-2,4-diene-1-carboxylate + NAD+ (R05621, EC 1.14.12.10). Catalysed by benzoate/toluate 1,2-dioxygenase subunit alpha: RORB6_06770; benzoate/toluate 1,2-dioxygenase subunit beta: RORB6_06765; benzoate/toluate 1,2-dioxygenase reductase component: RORB6_06760.
(1R,6S)-1,6-Dihydroxycyclohexa-2,4-diene-1-carboxylate => Catechol. (1R,6S)-1,6-Dihydroxycyclohexa-2,4-diene-1-carboxylate + NAD+ <=> Catechol + NADH + CO2 + H+ (R00813, EC 1.3.1.25). Catalysed by dihydroxycyclohexadiene carboxylate dehydrogenase: benD (RORB6_06755).
Benzoate => (1R,6S)-1,6-Dihydroxycyclohexa-2,4-diene-1-carboxylate. Benzoate + NADPH + H+ + Oxygen <=> (1R,6S)-1,6-Dihydroxycyclohexa-2,4-diene-1-carboxylate + NADP+ (R05622, EC 1.14.12.10). Catalysed by benzoate/toluate 1,2-dioxygenase subunit alpha: RORB6_06770; benzoate/toluate 1,2-dioxygenase subunit beta: RORB6_06765; benzoate/toluate 1,2-dioxygenase reductase component: RORB6_06760.

This pathway is Benzoate degradation - Klebsiella ornithinolytica B6.
KEGG pathway ror00362
Class: Metabolism > Xenobiotics biodegradation and metabolism

## Modules complete in this genome
Benzoate degradation, benzoate => catechol / methylbenzoate => methylcatechol (M00551)
Catechol ortho-cleavage, catechol => 3-oxoadipate (M00568)
